beta-Alanine Metabolism (SMP0449175)

Organism: Haemophilus influenzae 86-028NP
Category: Metabolite Pathway / Metabolic
Propagated by homology from SMP0000915

Description:
Beta-Alanine metabolism starts as a product of aspartate metabolism. Aspartate is decarboxylated by aspartate 1-decarboxylase, releasing carbon dioxide and beta-alanine. Beta-Alanine is then metabolized through a pantothenate synthease resulting in pantothenic acid. Pantothenic acid then undergoes phosphorylation through an ATP-driven pantothenate kinase, resulting in D-4-phosphopantothenate. Pantothenate, vitamin B5, is a precursor for synthesis of 4'-phosphopantetheine moiety of coenzyme A and acyl carrier protein. Plants and microorganisms can synthesize pantothenate de novo, but animals must obtain it from diet. Enzymes of beta-alanine metabolism are targets for anti-microbial drugs.